Valine, leucine and isoleucine degradation in Listeria monocytogenes serotype 4b str. 81-0592
Subsystem of 1196160.3 (emmamglass/PATHGENN), a genome-scale metabolic model of Listeria monocytogenes serotype 4b str. 81-0592. It holds 14 reactions and 11 genes.
The model file names no subsystems; reactions are grouped by the subsystem or pathway that their identifiers have in BiGG, VMH, KEGG or MetaCyc, so a group may be only a fragment of its pathway.
The model names genes by KEGG entries, such as lmf:LMOf2365_0999. These are probably homologs, not this organism's own genes.

- 2-Oxoglutarate + L-Valine ⇌ L-Glutamate + 3-Methyl-2-oxobutanoate in the cytosol. Valine Transaminase (EC 2.6.1.42, 2.6.1.6), encoded by lmf:LMOf2365_0999.
- L-Isoleucine + 2-Oxoglutarate ⇌ L-Glutamate + 3MOP in the cytosol. Isoleucine Transaminase (EC 2.6.1.42), encoded by lmf:LMOf2365_0999.
- L-Leucine + 2-Oxoglutarate ⇌ L-Glutamate + 4MOP in the cytosol. BRANCHED-CHAINAMINOTRANSFERLEU-RXN (EC 2.6.1.42, 2.6.1.6, 2.6.1.67), encoded by lmf:LMOf2365_0999.
- TPP + 4MOP + H+ ⇌ 3-Methyl-1-hydroxybutyl-TPP + CO2 in the cytosol. 3-methyl-2-oxobutanoate dehydrogenase, 4-Methyl-2-oxopentanoate transforming (EC 1.2.4.4), encoded by sta:STHERM_c19760 or lmf:LMOf2365_1390 or lmf:LMOf2365_1389.
- 3MOP + TPP + H+ ⇌ 2-Methyl-1-hydroxybutyl-TPP + CO2 in the cytosol. 3-methyl-2-oxobutanoate dehydrogenase, 3-Methyl-2-oxopentanoate transforming (EC 1.2.4.4), encoded by sta:STHERM_c19760 or lmf:LMOf2365_1390 or lmf:LMOf2365_1389.
- TPP + H+ + 3-Methyl-2-oxobutanoate ⇌ CO2 + 2-Methyl-1-hydroxypropyl-TPP in the cytosol. 3-methyl-2-oxobutanoate dehydrogenase (EC 1.2.4.4), encoded by sta:STHERM_c19760 or lmf:LMOf2365_1390 or lmf:LMOf2365_1389.
- 2-Methyl-1-hydroxypropyl-TPP + Lipoamide ⇌ TPP + S-(2-Methylpropionyl)-dihydrolipoamide in the cytosol. 3-methyl-2-oxobutanoate dehydrogenase, 2-Methyl-1-hydroxypropyl-ThPP transforming (EC 1.2.4.4), encoded by sta:STHERM_c19760 or lmf:LMOf2365_1390 or lmf:LMOf2365_1389.
- CoA + S-(2-Methylpropionyl)-dihydrolipoamide ⇌ Isobutyryl-CoA + Dihydrolipoamide in the cytosol. Dihydrolipoyllysine-Residue (2-Methylpropanoyl)Transferase, Isobutyryl-Coa Forming (EC 2.3.1.168), encoded by lmf:LMOf2365_1391.
- (2R)-3-hydroxy-2-methylpropanoate + NAD ⇌ (2S)-2-methyl-3-oxopropanoate + NADH + H+ in the cytosol. 3-Hydroxy-2-methylpropanoate:NAD+ oxidoreductase (EC 1.1.1.31, 1.1.1.35), encoded by lmf:LMOf2365_1026 or rhj:HZY79_16025 or agg:C1N71_08175.
- NAD + CoA + (2S)-2-methyl-3-oxopropanoate ⇌ NADH + CO2 + Propionyl-CoA in the cytosol. Methylmalonate-Semialdehyde Dehydrogenase (Acylating) (EC 1.2.1.27), encoded by lmf:LMOf2365_0395.
- L-methylmalonyl-CoA ⇌ Succinyl-CoA in the cytosol. (R)-Methylmalonyl-Coa Coa-Carbonylmutase (EC 5.4.99.2), encoded by lis:LIL_20263.
- Methacrylyl-CoA + H2O ⇌ (S)-3-Hydroxyisobutyryl-CoA in the cytosol. (S)-3-Hydroxyisobutyryl-CoA hydro-lyase (EC 4.2.1.17), encoded by dex:HWD60_13890.
- Dimethylacryloyl-CoA + H2O ⇌ 3-Hydroxyisovaleryl-CoA in the cytosol. Enoyl-Coa Hydratase, 3-Hydroxyisovaleryl-Coa Forming (EC 4.2.1.17), encoded by dex:HWD60_13890.
- 2-methyl-3-hydroxy-butyryl-CoA ⇌ Tiglyl-CoA + H2O in the cytosol. Unsaturated Acyl-Coa Hydratase (EC 4.2.1.17), encoded by dex:HWD60_13890.